One subsystem of 2702.174 (emmamglass/Gardnerella_Pangenome), a genome-scale metabolic model of Gardnerella vaginalis: 4 reactions and 4 genes.
The model file names no subsystems; reactions are grouped by the subsystem or pathway that their identifiers have in BiGG, VMH, KEGG or MetaCyc, so a group may be only a fragment of its pathway.
The model names genes by KEGG entries, such as gva:HMPREF0424_0623. These are probably homologs, not this organism's own genes.

- Propionate + ATP <-> ADP + Propionyl phosphate in the cytosol. ATP:propanoate phosphotransferase (EC 2.7.2.1, 2.7.2.15), encoded by gva:HMPREF0424_0623.
- Phosphate + Propionyl-CoA <-> Propionyl phosphate + CoA in the cytosol. PTAALT-RXN (EC 2.3.1.-, 2.3.1.222, 2.3.1.8), encoded by gva:HMPREF0424_0624.
- 2-Hydroxybutyrate + NAD <-> NADH + H+ + 2-Oxobutyrate in the cytosol. 2-Hydroxybutyrate:NAD+ oxidoreductase (EC 1.1.1.27), encoded by gva:HMPREF0424_0663.
- 2-Oxobutyrate + CoA <-> Formate + Propionyl-CoA in the cytosol. 2-Oxobutanoate formate lyase (EC 2.3.1.-, 2.3.1.54), encoded by gva:HMPREF0424_0886.

Genes: gva:HMPREF0424_0886, gva:HMPREF0424_0624, gva:HMPREF0424_0623, gva:HMPREF0424_0663

Subsystem: Propanoate metabolism